One subsystem of PlantCoreMetabolism v1.3.0 (sshameer/Sorghum), a genome-scale metabolic model of Zea mays: 3 reactions and 11 genes.

1. GLUTAMINESYN-RXN:Glutamate--ammonia ligase, EC 6.3.1.2
   0.65 ATP + 0.35 aATP + L-Glutamate + NH3 => 0.7 Pi + 0.5 ADP + 0.3 aPi + L-Glutamine + 0.55 H+ + 0.5 aADP  (cytoplasm)
   Genes: Zm00001d051804 or Zm00001d031055 or Zm00001d032815 or Zm00001d047936 or Zm00001d021367 or Zm00001d048050 or Zm00001d017958 or Zm00001d033947 or Zm00001d028260 or Zm00001d044569 or Zm00001d033747

2. GLUTAMINESYN-RXN:Glutamate--ammonia ligase, EC 6.3.1.2
   0.9 ATP + L-Glutamate + 0.1 aATP + NH3 => L-Glutamine + 0.9 H+ + 0.8 ADP + Pi + 0.2 aADP  (mitochondrion)
   Genes: Zm00001d051804 or Zm00001d031055 or Zm00001d032815 or Zm00001d047936 or Zm00001d021367 or Zm00001d048050 or Zm00001d017958 or Zm00001d033947 or Zm00001d028260 or Zm00001d044569 or Zm00001d033747

3. GLUTAMINESYN-RXN:Glutamate--ammonia ligase, EC 6.3.1.2
   NH3 + 0.9 ATP + L-Glutamate + 0.1 aATP => 0.8 ADP + 0.9 H+ + L-Glutamine + Pi + 0.2 aADP  (plastid)
   Genes: Zm00001d051804 or Zm00001d031055 or Zm00001d032815 or Zm00001d047936 or Zm00001d021367 or Zm00001d048050 or Zm00001d017958 or Zm00001d033947 or Zm00001d028260 or Zm00001d044569 or Zm00001d033747

Subsystem: glutaminebiosynthesis